One subsystem of Streptococcus_41 (cgj-tang/MAMBO_MCMC_run), a genome-scale metabolic model of an organism or community that the file does not name: 6 reactions and 7 genes.
The model file names no subsystems; reactions are grouped by the subsystem or pathway that their identifiers have in BiGG, VMH, KEGG or MetaCyc, so a group may be only a fragment of its pathway.

1. dTTP:alpha-D-glucose-1-phosphate thymidylyltransferase, EC 2.7.7.24
   Glucose-1-phosphate + TTP <=> PPi + dTDPglucose  (cytosol_0)
   Genes: kb|g.882.peg.309

2. dTDPglucose 4,6-hydro-lyase, EC 4.2.1.46
   dTDPglucose => H2O + dTDP-4-oxo-6-deoxy-D-glucose  (cytosol_0)
   Genes: kb|g.882.peg.698

3. dTDP-4-dehydro-6-deoxy-D-glucose 3,5-epimerase, EC 5.1.3.13
   dTDP-4-oxo-6-deoxy-D-glucose <=> dTDP-4-oxo-L-rhamnose  (cytosol_0)
   Genes: (kb|g.882.peg.546) or (kb|g.882.peg.1084)

4. dTDP-6-deoxy-L-mannose:NADP+ 4-oxidoreductase, EC 1.1.1.133
   NADP + dTDP-rhamnose <=> NADPH + H+ + dTDP-4-oxo-L-rhamnose  (cytosol_0)
   Genes: kb|g.882.peg.752

5. 1D-myo-Inositol 3-phosphate phosphahydrolase, EC 3.1.3.25
   H2O + Inositol 3-phosphate => Phosphate + H+ + L-Inositol  (cytosol_0)
   Genes: kb|g.882.peg.83

6. ATP:D-glucose 6-phosphotransferase, EC 2.7.1.1, 2.7.1.2
   ATP + D-Glucose <=> ADP + D-glucose-6-phosphate  (cytosol_0)
   Genes: kb|g.882.peg.1342

Subsystem: Streptomycin biosynthesis